One subsystem of AGORA2 Lactobacillus reuteri F275 JCM 1112, a genome-scale metabolic model of Lactobacillus reuteri F275 JCM 1112, version 2.01: 48 reactions and 23 genes.
Reactions are grouped by the subsystem they have in other AGORA2 strains.

1. N-acetylmuramoyl-L-alanine amidase, EC 3.5.1.28
   N-Acetyl-D-muramoyl-L-alanine + H2O → N-Acetyl-D-muramoate + L-alanine  (cytoplasm)
   Genes: 557433.3.peg.1340

2. UDP-N-acetylmuramoyl-L-alanine synthetase, EC 6.3.2.8
   L-alanine + ATP + UDP-N-acetylmuramate → ADP + H+ + phosphate + UDP-N-acetylmuramoyl-L-alanine  (cytoplasm)
   Genes: 557433.3.peg.1301

3. UDP-N-acetylmuramoyl-L-alanyl-D-glutamate synthetase, EC 6.3.2.9
   ATP + D-Glutamate + UDP-N-acetylmuramoyl-L-alanine → ADP + H+ + phosphate + UDP-N-acetylmuramoyl-L-alanyl-D-glutamate  (cytoplasm)
   Genes: 557433.3.peg.609

4. UDP-N-acetylmuramoyl-L-alanyl-D-glutamyl-meso-2,6-diaminopimelate synthetase, EC 6.3.2.13
   meso-2,6-Diaminoheptanedioate + ATP + UDP-N-acetylmuramoyl-L-alanyl-D-glutamate → ADP + H+ + phosphate + UDP-N-acetylmuramoyl-L-alanyl-D-gamma-glutamyl-meso-2,6-diaminopimelate  (cytoplasm)

5. UDP-N-acetylmuramoyl-L-alanyl-D-glutamyl-meso-2,6-diaminopimeloyl-D-alanyl-D-alanine synthetase, EC 6.3.2.15
   D-Alanyl-D-alanine + ATP + UDP-N-acetylmuramoyl-L-alanyl-D-gamma-glutamyl-meso-2,6-diaminopimelate → ADP + H+ + phosphate + UDP-N-acetylmuramoyl-L-alanyl-D-glutamyl-meso-2,6-diaminopimeloyl-D-alanyl-D-alanine  (cytoplasm)
   Genes: 557433.3.peg.249

6. phospho-N-acetylmuramoyl-pentapeptide-transferase (meso-2,6-diaminopimelate), EC 2.7.8.13
   Undecaprenyl phosphate + UDP-N-acetylmuramoyl-L-alanyl-D-glutamyl-meso-2,6-diaminopimeloyl-D-alanyl-D-alanine → Undecaprenyl-diphospho-N-acetylmuramoyl-L-alanyl-D-glutamyl-meso-2,6-diaminopimeloyl-D-alanyl-D-alanine + UMP  (cytoplasm)
   Genes: 557433.3.peg.608

7. UDP-N-acetylglucosamine-N-acetylmuramyl-(pentapeptide)pyrophosphoryl-undecaprenol N-acetylglucosamine transferase, EC 2.4.1.227
   UDP-N-acetyl-alpha-D-glucosamine(2-) + Undecaprenyl-diphospho-N-acetylmuramoyl-L-alanyl-D-glutamyl-meso-2,6-diaminopimeloyl-D-alanyl-D-alanine → H+ + Undecaprenyl-diphospho-N-acetylmuramoyl-(N-acetylglucosamine)-L-ala-D-glu-meso-2,6-diaminopimeloyl-D-ala-D-ala + UDP  (cytoplasm)
   Genes: 557433.3.peg.610

8. glutamine synthetase (uaagmda), EC 6.3.1.2
   ATP + Ammonium + Undecaprenyl-diphospho-N-acetylmuramoyl-(N-acetylglucosamine)-L-ala-D-glu-meso-2,6-diaminopimeloyl-D-ala-D-ala → ADP + H+ + phosphate + Undecaprenyl-diphospho-N-acetylmuramoyl-(N-acetylglucosamine)-L-alanyl-D-glutaminyl-meso-2,6-diaminopimeloyl-D-alanyl-D-alanine  (cytoplasm)
   Genes: 557433.3.peg.1251

9. Peptidoglycan subunit synthesis
   Peptidoglycan polymer (n-1 subunits) + H+ + Undecaprenyl-diphospho-N-acetylmuramoyl-(N-acetylglucosamine)-L-ala-D-glu-meso-2,6-diaminopimeloyl-D-ala-D-ala → Peptidoglycan polymer (n subunits) + CO2 + Undecaprenyl diphosphate  (cytoplasm)
   Genes: 557433.3.peg.1320 or 557433.3.peg.936

10. undecaprenyl-diphosphatase, EC 3.6.1.27
   H2O + Undecaprenyl diphosphate → H+ + phosphate + Undecaprenyl phosphate  (cytoplasm)

11. UDP-N-acetylglucosamine:undecaprenylphosphate N-acetylglucosamine -1-phosphate transferase, EC 2.7.8.33
   UDP-N-acetyl-alpha-D-glucosamine(2-) + Undecaprenyl phosphate → UMP + Undecaprenyl diphospho N-acetyl-glucosamine  (cytoplasm)

12. Minor teichoic acid synthesis (n=30)
   H2O + 30 UDP-N-acetyl-D-galactosamine(2-) + 30 UDPglucose ⇌ minor teichoic acid (acetylgalactosamine glucose phosphate, n=30) + 30 UDP + 30 UMP  (cytoplasm)

13. phospho-N-acetylmuramoyl-pentapeptide-transferase (gamma-glutamate), EC 2.7.8.13
   UDP-N-acetylmuramoyl-L-alanyl-gamma-D-glutamyl-L-lysyl-D-alanyl-D-alanine + Undecaprenyl phosphate → Undecaprenyl-diphospho-N-acetylmuramoyl-L-alanyl-gamma-D-glutamyl-L-lysyl-D-alanyl-D-alanine + UMP  (cytoplasm)
   Genes: 557433.3.peg.608

14. UDP-N-acetylglucosamine-N-acetylmuramyl-(pentapeptide)pyrophosphoryl-undecaprenol N-acetylglucosamine transferase, EC 2.4.1.227
   Undecaprenyl-diphospho-N-acetylmuramoyl-L-alanyl-gamma-D-glutamyl-L-lysyl-D-alanyl-D-alanine + UDP-N-acetyl-alpha-D-glucosamine(2-) → H+ + Undecaprenyl-diphospho-N-acetylmuramoyl-(N-acetylglucosamine)-L-alanyl-gamma-D-glutamyl-L-lysyl-D-alanyl-D-alanine + UDP  (cytoplasm)
   Genes: 557433.3.peg.610

15. glutamine synthetase (uaaGgla), EC 6.3.1.2
   ATP + Ammonium + Undecaprenyl-diphospho-N-acetylmuramoyl-(N-acetylglucosamine)-L-alanyl-gamma-D-glutamyl-L-lysyl-D-alanyl-D-alanine → ADP + H+ + phosphate + Undecaprenyl-diphospho-N-acetylmuramoyl-(N-acetylglucosamine)-L-alanyl-D-isoglutaminyl-L-lysyl-D-alanyl-D-alanine  (cytoplasm)
   Genes: 557433.3.peg.1251

16. Teichoic acid D-alanine substituted export
   Peptidoglycan polymer (n-1 subunits) + Prenol-45n teichoic acid-alanine substituted ⇌ glycerol teichoic acid (n=45), linked, D-ala substituted + Undecaprenyl phosphate  (cytoplasm)

17. Teichoic acid glucose substituted export
   Peptidoglycan polymer (n-1 subunits) + Prenol-45n teichoic acid-glucose substituted ⇌ glycerol teichoic acid (n=45), linked, glucose substituted + Undecaprenyl phosphate  (cytoplasm)

18. Teichoic acid unsubstituted export
   Peptidoglycan polymer (n-1 subunits) + Prenol-45n teichoic acid ⇌ glycerol teichoic acid (n=45), linked, unsubstituted + Undecaprenyl phosphate  (cytoplasm)

19. CDP-glycerol polyglycerophosphate glycerophosphotransferase
   N-Acetyl-beta-D-mannosaminyl-1,4-N-acetyl-D- glucosaminyldiphosphoundecaprenol + 45 CDPglycerol ⇌ 45 CMP + 45 H+ + Prenol-45n teichoic acid  (cytoplasm)

20. D-alanine-polyphosphoribitol ligase
   45 D-alanine + 45 ATP + Prenol-45n teichoic acid → 45 AMP + 45 H2O + 45 Diphosphate + Prenol-45n teichoic acid-alanine substituted  (cytoplasm)
   Genes: 557433.3.peg.255 and 557433.3.peg.256 and 557433.3.peg.257 and 557433.3.peg.258

21. Polyglycerol-phosphate alpha-glucosyltransferase
   Prenol-45n teichoic acid + 45 UDPglucose ⇌ 45 H+ + Prenol-45n teichoic acid-glucose substituted + 45 UDP  (cytoplasm)
   Genes: 557433.3.peg.1307 or (557433.3.peg.81 and 557433.3.peg.82)

22. glucosamine-1-phosphate N-acetyltransferase, EC 2.3.1.157
   Acetyl-CoA + D-Glucosamine 1-phosphate → N-Acetyl-D-glucosamine 1-phosphate + CoA + H+  (cytoplasm)
   Genes: 557433.3.peg.226

23. glutamine synthetase (uaaAgld), EC 6.3.1.2
   ATP + Ammonium + Undecaprenyl-diphospho-N-acetylmuramoyl-(N-acetylglucosamine)-L-alanyl-D-glutamyl-L-lysyl-D-alanyl-D-alanine → ADP + H+ + phosphate + Undecaprenyl-diphospho-N-acetylmuramoyl-(N-acetylglucosamine)-L-alanyl-D-glutaminyl-L-lysyl-D-alanyl-D-alanine  (cytoplasm)
   Genes: 557433.3.peg.1251

24. Hexadecanoyl(palmitoyl)-glycerol-3-phosphate O-acyltransferase
   Glycerol 3-phosphate + fa6coa,Iso-C16:0 CoA Isohexadecanoyl-CoA ⇌ 1-hexadecanoyl-sn-glycerol 3-phosphate + CoA  (cytoplasm)
   Genes: 557433.3.peg.1208 and 557433.3.peg.801

25. phosphoglucosamine mutase, EC 5.4.2.10
   D-Glucosamine 1-phosphate ⇌ D-Glucosamine 6-phosphate  (cytoplasm)
   Genes: 557433.3.peg.387 or 557433.3.peg.425

26. Stearoyl-glycerol-3-phosphate O-acyltransferase
   Glycerol 3-phosphate + Stearoyl-CoA (n-C18:0CoA) → 1-octadecanoyl-sn-glycerol 3-phosphate + CoA  (cytoplasm)
   Genes: 557433.3.peg.1208 and 557433.3.peg.801

27. Tetradecanoyl-CoA(myristoyl)-glycerol-3-phosphate O-acyltransferase
   Glycerol 3-phosphate + Tetradecanoyl-CoA (n-C14:0CoA) ⇌ 1-tetradecanoyl-sn-glycerol 3-phosphate + CoA  (cytoplasm)
   Genes: 557433.3.peg.1208 and 557433.3.peg.801

28. Myristoyl-lipoteichoic acid synthesis n=24 linked glucose substituted
   Myristoyllipoteichoic acid (n=24), linked, unsubstituted + 24 UDPglucose ⇌ 24 H+ + Myristoyllipoteichoic acid (n=24), linked, glucose substituted + 24 UDP  (cytoplasm)
   Genes: 557433.3.peg.1307 or (557433.3.peg.81 and 557433.3.peg.82)

29. Palmitoyl-lipoteichoic acid synthesis n=24 linked glucose substituted
   Palmitoyllipoteichoic acid (n=24), linked, unsubstituted + 24 UDPglucose ⇌ 24 H+ + Palmitoyllipoteichoic acid (n=24), linked, glucose substituted + 24 UDP  (cytoplasm)
   Genes: 557433.3.peg.1307 or (557433.3.peg.81 and 557433.3.peg.82)

30. Stearoyl-lipoteichoic acsd synthesis n=24 linked glucose substituted
   Stearoyllipoteichoic acid (n=24), linked, unsubstituted + 24 UDPglucose ⇌ 24 H+ + Stearoyllipoteichoic acid (n=24), linked, glucose substituted + 24 UDP  (cytoplasm)
   Genes: 557433.3.peg.1307 or (557433.3.peg.81 and 557433.3.peg.82)

31. Anteisopentadecanoyl-lipoteichoic acid synthesis n=24 linked glucose substituted
   Anteisopentadecanoyllipoteichoic acid (n=24), linked, unsubstituted + 24 UDPglucose ⇌ Anteisopentadecanoyllipoteichoic acid (n=24), linked, glucose substituted + 24 H+ + 24 UDP  (cytoplasm)
   Genes: 557433.3.peg.1307 or (557433.3.peg.81 and 557433.3.peg.82)

32. Anteisoheptadecanoyl-lipoteichoic acid synthesis n=24 linked glucose substituted
   Anteisoheptadecanoyllipoteichoic acid (n=24), linked, unsubstituted + 24 UDPglucose ⇌ Anteisoheptadecanoyllipoteichoic acid (n=24), linked, glucose substituted + 24 H+ + 24 UDP  (cytoplasm)
   Genes: 557433.3.peg.1307 or (557433.3.peg.81 and 557433.3.peg.82)

33. Isotetradecanoyl-lipoteichoic acid synthesis n=24 linked glucose substituted
   Isotetradecanoyllipoteichoic acid (n=24), linked, unsubstituted + 24 UDPglucose ⇌ 24 H+ + Isotetradecanoyllipoteichoic acid (n=24), linked, glucose substituted + 24 UDP  (cytoplasm)
   Genes: 557433.3.peg.1307 or (557433.3.peg.81 and 557433.3.peg.82)

34. Isopentadecanoyl-lipoteichoic acid synthesis n=24 linked glucose substituted
   Isopentadecanoyllipoteichoic acid (n=24), linked, unsubstituted + 24 UDPglucose ⇌ 24 H+ + Isopentadecanoyllipoteichoic acid (n=24), linked, glucose substituted + 24 UDP  (cytoplasm)
   Genes: 557433.3.peg.1307 or (557433.3.peg.81 and 557433.3.peg.82)

35. Isohexadecanoyl-lipoteichoic acid synthesis n=24 linked glucose substituted
   Isohexadecanoyllipoteichoic acid (n=24), linked, unsubstituted + 24 UDPglucose ⇌ 24 H+ + Isohexadecanoyllipoteichoic acid (n=24), linked, glucose substituted + 24 UDP  (cytoplasm)
   Genes: 557433.3.peg.1307 or (557433.3.peg.81 and 557433.3.peg.82)

36. Isoheptadecanoyl-lipoteichoic acid synthesis n=24 linked glucose substituted
   Isoheptadecanoyllipoteichoic acid (n=24), linked, unsubstituted + 24 UDPglucose ⇌ 24 H+ + Isoheptadecanoyllipoteichoic acid (n=24), linked, glucose substituted + 24 UDP  (cytoplasm)
   Genes: 557433.3.peg.1307 or (557433.3.peg.81 and 557433.3.peg.82)

37. Myristoyl-lipoteichoic acid synthesis n=24 unlinked D-alanine substituted
   24 D-alanine + 24 ATP + Myristoyllipoteichoic acid (n=24), linked, unsubstituted → 24 AMP + 24 H2O + Myristoyllipoteichoic acid (n=24), linked, D-alanine substituted + 24 Diphosphate  (cytoplasm)
   Genes: 557433.3.peg.255

38. Palmitoyl-lipoteichoic acid synthesis n=24 unlinked D-alanine substituted
   24 D-alanine + 24 ATP + Palmitoyllipoteichoic acid (n=24), linked, unsubstituted → 24 AMP + 24 H2O + Palmitoyllipoteichoic acid (n=24), linked, D-alanine substituted + 24 Diphosphate  (cytoplasm)
   Genes: 557433.3.peg.255

39. Stearoyl-lipoteichoic acid synthesis n=24 unlinked D-alanine substituted
   24 D-alanine + 24 ATP + Stearoyllipoteichoic acid (n=24), linked, unsubstituted → 24 AMP + 24 H2O + 24 Diphosphate + Stearoyllipoteichoic acid (n=24), linked, D-alanine substituted  (cytoplasm)
   Genes: 557433.3.peg.255

40. Anteisopentadecanoyl-lipoteichoic acid synthesis n=24 unlinked D-alanine substituted
   Anteisopentadecanoyllipoteichoic acid (n=24), linked, unsubstituted + 24 D-alanine + 24 ATP → Anteisopentadecanoyllipoteichoic acid (n=24), linked, D-alanine substituted + 24 AMP + 24 H2O + 24 Diphosphate  (cytoplasm)
   Genes: 557433.3.peg.255

41. Anteisoheptadecanoyl-lipoteichoic acid synthesis n=24 unlinked D-alanine substituted
   Anteisoheptadecanoyllipoteichoic acid (n=24), linked, unsubstituted + 24 D-alanine + 24 ATP → Anteisoheptadecanoyllipoteichoic acid (n=24), linked, D-alanine substituted + 24 AMP + 24 H2O + 24 Diphosphate  (cytoplasm)
   Genes: 557433.3.peg.255

42. Isotetradecanoyl-lipoteichoic acid synthesis n=24 unlinked D-alanine substituted
   24 D-alanine + 24 ATP + Isotetradecanoyllipoteichoic acid (n=24), linked, unsubstituted → 24 AMP + 24 H2O + Isotetradecanoyllipoteichoic acid (n=24), linked, D-alanine substituted + 24 Diphosphate  (cytoplasm)
   Genes: 557433.3.peg.255

43. Isopentadecanoyl-lipoteichoic acid synthesis n=24 unlinked D-alanine substituted
   24 D-alanine + 24 ATP + Isopentadecanoyllipoteichoic acid (n=24), linked, unsubstituted → 24 AMP + 24 H2O + Isopentadecanoyllipoteichoic acid (n=24), linked, D-alanine substituted + 24 Diphosphate  (cytoplasm)
   Genes: 557433.3.peg.255

44. Isohexadecanoyl-lipoteichoic acid synthesis n=24 unlinked D-alanine substituted
   24 D-alanine + 24 ATP + Isohexadecanoyllipoteichoic acid (n=24), linked, unsubstituted → 24 AMP + 24 H2O + Isohexadecanoyllipoteichoic acid (n=24), linked, D-alanine substituted + 24 Diphosphate  (cytoplasm)
   Genes: 557433.3.peg.255

45. Isoheptadecanoyl-lipoteichoic acid synthesis n=24 unlinked D-alanine substituted
   24 D-alanine + 24 ATP + Isoheptadecanoyllipoteichoic acid (n=24), linked, unsubstituted → 24 AMP + 24 H2O + Isoheptadecanoyllipoteichoic acid (n=24), linked, D-alanine substituted + 24 Diphosphate  (cytoplasm)
   Genes: 557433.3.peg.255

46. UDP-N-acetylenolpyruvoylglucosamine reductase, EC 1.1.1.158
   H+ + NADPH + UDP-N-acetyl-3-O-(1-carboxyvinyl)-D-glucosamine → NADP+ + UDP-N-acetylmuramate  (cytoplasm)
   Genes: 557433.3.peg.419

47. Undecaprenyl diphosphate synthase, EC 2.5.1.31
   Farnesyl diphosphate + 8 Isopentenyl diphosphate → 8 Diphosphate + Undecaprenyl diphosphate  (cytoplasm)

48. URFGTT, EC 2.1.1.-
   2-Octaprenyl-6-methoxy-1,4-benzoquinone + S-Adenosyl-L-methionine → 2-Octaprenyl-3-methyl-6-methoxy-1,4-benzoquinone + S-Adenosyl-L-homocysteine + H+  (cytoplasm)
   Genes: 557433.3.peg.1125

Subsystem: Cell wall biosynthesis